Lactobacillus paracasei subsp. paracasei Lpp226 (Tjmoutinho/Lactobacillus): Pantothenate and CoA biosynthesis
Organism: Lacticaseibacillus paracasei subsp. paracasei Lpp226
11 reactions and 7 genes.
The model file names no subsystems; reactions are grouped by the subsystem or pathway that their identifiers have in BiGG, VMH, KEGG or MetaCyc, so a group may be only a fragment of its pathway.

1. CoA:apo-[acyl-carrier-protein] pantetheinephosphotransferase, EC 2.7.8.-, 2.7.8.7
   CoA + apo-ACP ⇌ Adenosine 3-5-bisphosphate + ACP  (cytosol)
   Genes: 1256226_._3_._peg_._998

2. ATP:pantothenate 4'-phosphotransferase, EC 2.7.1.33
   ATP + PAN ⇌ ADP + H+ + 4-phosphopantothenate  (cytosol)
   Genes: 1256226_._3_._peg_._1615 or 1256226_._3_._peg_._1615

3. (R)-4'-Phosphopantothenate:L-cysteine ligase, EC 6.3.2.5
   CTP + L-Cysteine + 4-phosphopantothenate → PPi + CMP + 2 H+ + (R)-4'-Phosphopantothenoyl-L-cysteine  (cytosol)
   Genes: 1256226_._3_._peg_._1896

4. ATP:pantothenate 4'-phosphotransferase, EC 2.7.1.33
   ATP + N-Pantothenoylcysteine ⇌ ADP + H+ + (R)-4'-Phosphopantothenoyl-L-cysteine  (cytosol)
   Genes: 1256226_._3_._peg_._1615

5. N-[(R)-4'-Phosphopantothenoyl]-L-cysteine carboxy-lyase, EC 4.1.1.36
   H+ + (R)-4'-Phosphopantothenoyl-L-cysteine → CO2 + Phosphopantetheine  (cytosol)
   Genes: 1256226_._3_._peg_._1896 and 1256226_._3_._peg_._1896

6. ATP:pantetheine-4'-phosphate adenylyltransferase, EC 2.7.7.3
   ATP + Phosphopantetheine ⇌ PPi + Dephospho-CoA  (cytosol)
   Genes: 1256226_._3_._peg_._787

7. ATP:dephospho-CoA 3'-phosphotransferase, EC 2.7.1.24
   ATP + Dephospho-CoA → ADP + CoA + H+  (cytosol)
   Genes: 1256226_._3_._peg_._1975

8. ATP:pantothenate 4'-phosphotransferase, EC 2.7.1.33, 2.7.1.34
   ATP + Pantetheine ⇌ ADP + H+ + Phosphopantetheine  (cytosol)
   Genes: 1256226_._3_._peg_._1615

9. (R)-4'-Phosphopantothenate:L-cysteine ligase, EC 6.3.2.5, 6.3.2.51
   ATP + L-Cysteine + 4-phosphopantothenate → PPi + AMP + 2 H+ + (R)-4'-Phosphopantothenoyl-L-cysteine  (cytosol)
   Genes: 1256226_._3_._peg_._1896

10. (R)-Pantoate:NADP+ 2-oxidoreductase, EC 1.1.1.169
   NADP + Pantoate ⇌ NADPH + H+ + 2-Dehydropantoate  (cytosol)
   Genes: 1256226_._3_._peg_._2665 or 1256226_._3_._peg_._2665

11. 5,10-Methylenetetrahydrofolate:3-methyl-2-oxobutanoate hydroxymethyltransferase, EC 2.1.2.11
   H2O + 3-Methyl-2-oxobutanoate + 5-10-Methylenetetrahydrofolate ⇌ Tetrahydrofolate + 2-Dehydropantoate  (cytosol)
   Genes: 1256226_._3_._peg_._2016

Genes: 1256226_._3_._peg_._1896, 1256226_._3_._peg_._1975, 1256226_._3_._peg_._787, 1256226_._3_._peg_._998, 1256226_._3_._peg_._1615, 1256226_._3_._peg_._2665, 1256226_._3_._peg_._2016